glutathione-mediated detoxification I in an organism or community that the file does not name
Subsystem of filtered-Reactions.tbl (DriesClose/Validation-PaRMMoSaHN), a genome-scale metabolic model of an organism or community that the file does not name. It holds 7 reactions and 3 genes.

1. L-Cysteine hydrogen-sulfide-lyase (deaminating; pyruvate-forming), EC 4.4.1.1, 4.2.1.15
   H2O + L-Cysteine => H+ + Pyruvate + NH3 + H2S  (cytosol)
   Genes: KDHFCO_00490 or KDHFCO_09215 or KDHFCO_11355

2. L-Cystine L-Cysteine-lyase (deaminating), EC 4.4.1.1, 4.2.1.15
   H2O + L-Cystine <=> Pyruvate + NH3 + Thiocysteine  (cytosol)
   Genes: KDHFCO_00490 or KDHFCO_09215 or KDHFCO_11355

3. Cystathionine L-homocysteine-lyase (deaminating), EC 4.4.1.13, 4.4.1.6, 4.4.1.8
   H2O + Cystathionine => Pyruvate + NH3 + Homocysteine  (cytosol)
   Genes: KDHFCO_00490 or KDHFCO_09215

4. Selenocystathionine L-homocysteine-lyase (deaminating), EC 4.4.1.13, 4.4.1.6, 4.4.1.8
   H2O + Selenocystathionine => Pyruvate + NH3 + Selenohomocysteine  (cytosol)
   Genes: KDHFCO_00490 or KDHFCO_09215

5. S-Alkyl-L-cysteine alkylthiol-lyase (deaminating), EC 4.4.1.13, 4.4.1.6, 4.4.1.8
   H2O + H+ + S-Alkyl-L-cysteine => Pyruvate + NH3 + Alkyl thiol  (cytosol)
   Genes: KDHFCO_00490 or KDHFCO_09215

6. RS-CH2-CH(NH3+)COO- thiol-lyase (deaminating), EC 4.4.1.13, 4.4.1.6, 4.4.1.8
   H2O + H+ + S-Aryl-L-cysteine => Pyruvate + NH3 + RSH  (cytosol)
   Genes: KDHFCO_00490 or KDHFCO_09215

7. L-cystathionine L-homocysteine-lyase (deaminating; pyruvate-forming), EC 4.4.1.13, 4.4.1.6, 4.4.1.8
   H2O + (2R)-2-azaniumyl-4-{[(2R)-2-azaniumyl-2-carboxylatoethyl]sulfanyl}butanoate => Pyruvate + NH3 + Homocysteine  (cytosol)
   Genes: KDHFCO_00490 or KDHFCO_09215

Genes: KDHFCO_00490, KDHFCO_09215, KDHFCO_11355